Metabolic pathways - Radiobacillus deserti (part 2 of 6)
KEGG pathway aqt01100
Organism: Radiobacillus deserti (Prokaryotes > Bacteria > Bacilli > Radiobacillus)
Derived from the reference map by orthology, which does not show that the pathway is active here.

Menaquinone biosynthesis, chorismate (+ polyprenyl-PP) => menaquinol (module M00116, complete in this genome):
3. 2-Succinyl-5-enolpyruvyl-6-hydroxy-3-cyclohexene-1-carboxylate <=> (1R,6R)-6-Hydroxy-2-succinylcyclohexa-2,4-diene-1-carboxylate. 2-Succinyl-5-enolpyruvyl-6-hydroxy-3-cyclohexene-1-carboxylate <=> (1R,6R)-6-Hydroxy-2-succinylcyclohexa-2,4-diene-1-carboxylate + Pyruvate (R08166, EC 4.2.99.20). Catalysed by 2-succinyl-6-hydroxy-2,4-cyclohexadiene-1-carboxylate synthase: menH (FN924_12525).
4. (1R,6R)-6-Hydroxy-2-succinylcyclohexa-2,4-diene-1-carboxylate <=> 2-Succinylbenzoate. 2-Succinylbenzoate + H2O <=> (1R,6R)-6-Hydroxy-2-succinylcyclohexa-2,4-diene-1-carboxylate (R04031, EC 4.2.1.113). Catalysed by o-succinylbenzoate synthase: menC (FN924_16890).
5. 2-Succinylbenzoate <=> 2-Succinylbenzoyl-CoA. ATP + 2-Succinylbenzoate + CoA <=> AMP + Diphosphate + 2-Succinylbenzoyl-CoA (R04030, EC 6.2.1.26). Catalysed by o-succinylbenzoate---CoA ligase: menE (FN924_12515).
6. 2-Succinylbenzoyl-CoA <=> 1,4-Dihydroxy-2-naphthoyl-CoA. 2-Succinylbenzoyl-CoA <=> 1,4-Dihydroxy-2-naphthoyl-CoA + H2O (R07263, EC 4.1.3.36). Catalysed by naphthoate synthase: menB (FN924_12520).
7. 1,4-Dihydroxy-2-naphthoyl-CoA <=> 1,4-Dihydroxy-2-naphthoate. 1,4-Dihydroxy-2-naphthoyl-CoA + H2O <=> 1,4-Dihydroxy-2-naphthoate + CoA (R07262, EC 3.1.2.28). Catalysed by 1,4-dihydroxy-2-naphthoyl-CoA hydrolase: FN924_01630.
8. 1,4-Dihydroxy-2-naphthoate + all-trans-Polyprenyl diphosphate <=> Demethylmenaquinol. all-trans-Polyprenyl diphosphate + 1,4-Dihydroxy-2-naphthoate <=> Demethylmenaquinol + Diphosphate + CO2 (R10757, EC 2.5.1.74). Catalysed by 1,4-dihydroxy-2-naphthoate polyprenyltransferase: FN924_12540.
9. Demethylmenaquinol <=> Menaquinol. Demethylmenaquinol + S-Adenosyl-L-methionine <=> Menaquinol + S-Adenosyl-L-homocysteine (R09736, EC 2.1.1.163). Catalysed by demethylmenaquinone methyltransferase / 2-methoxy-6-polyprenyl-1,4-benzoquinol methylase: menG (FN924_09870).

Heme biosynthesis, bacteria, glutamyl-tRNA => coproporphyrin III => heme (module M00926, complete in this genome):
1. L-Glutamyl-tRNA(Glu) <=> (S)-4-Amino-5-oxopentanoate. L-Glutamyl-tRNA(Glu) + NADPH + H+ <=> (S)-4-Amino-5-oxopentanoate + tRNA(Glu) + NADP+ (R04109, EC 1.2.1.70). Catalysed by glutamyl-tRNA reductase: FN924_11585.
2. (S)-4-Amino-5-oxopentanoate <=> 5-Aminolevulinate. 5-Aminolevulinate <=> (S)-4-Amino-5-oxopentanoate (R02272, EC 5.4.3.8). Catalysed by glutamate-1-semialdehyde 2,1-aminomutase: FN924_03960, hemL (FN924_11560).
3. 5-Aminolevulinate <=> Porphobilinogen. 2 5-Aminolevulinate <=> Porphobilinogen + 2 H2O (R00036, EC 4.2.1.24). Catalysed by porphobilinogen synthase: hemB (FN924_11565).
4. Porphobilinogen <=> Hydroxymethylbilane. 4 Porphobilinogen + H2O <=> Hydroxymethylbilane + 4 Ammonia (R00084, EC 2.5.1.61). Catalysed by hydroxymethylbilane synthase: hemC (FN924_11575).
5. Hydroxymethylbilane <=> Uroporphyrinogen III. Hydroxymethylbilane <=> Uroporphyrinogen III + H2O (R03165, EC 4.2.1.75). Catalysed by uroporphyrinogen-III synthase: FN924_11570.
6. Uroporphyrinogen III <=> Coproporphyrinogen III. Uroporphyrinogen III <=> Coproporphyrinogen III + 4 CO2 (R03197, EC 4.1.1.37). Catalysed by uroporphyrinogen decarboxylase: hemE (FN924_05865).
7. Coproporphyrinogen III <=> Coproporphyrin III. Coproporphyrinogen III + 3 Oxygen <=> Coproporphyrin III + 3 Hydrogen peroxide (R04178, EC 1.3.3.15). Catalysed by protoporphyrinogen/coproporphyrinogen III oxidase: hemY (FN924_05875).
8. Coproporphyrin III <=> Fe-coproporphyrin III. Fe-coproporphyrin III + 2 H+ <=> Coproporphyrin III + Fe2+ (R11329, EC 4.99.1.9). Catalysed by protoporphyrin/coproporphyrin ferrochelatase: hemH (FN924_05870).
9. Fe-coproporphyrin III <=> Heme. Fe-coproporphyrin III + 2 Hydrogen peroxide <=> Heme + 2 CO2 + 4 H2O (R11522, EC 1.3.98.5). Catalysed by hydrogen peroxide-dependent heme synthase: FN924_16900.

Thiamine biosynthesis, prokaryotes, AIR (+ DXP/glycine) => TMP/TPP (module M00895, complete in this genome):
1. Sulfur-carrier protein <=> Adenylyl-[sulfur-carrier protein]. Sulfur-carrier protein + ATP <=> Adenylyl-[sulfur-carrier protein] + Diphosphate (R07459, EC 2.7.7.73). Catalysed by sulfur carrier protein ThiS adenylyltransferase: FN924_04425.
2. Adenylyl-[sulfur-carrier protein] <=> Thiocarboxy-[sulfur-carrier protein]. [Enzyme]-S-sulfanylcysteine + Adenylyl-[sulfur-carrier protein] + Reduced acceptor <=> AMP + Thiocarboxy-[sulfur-carrier protein] + [Enzyme]-cysteine + Acceptor (R07461, EC 2.8.1.4). Catalysed by tRNA uracil 4-sulfurtransferase: thiI (FN924_12125).
3. New starting compound: Glycine <=> Iminoglycine. Glycine + Oxygen <=> Iminoglycine + Hydrogen peroxide (R07463, EC 1.4.3.19). Catalysed by glycine oxidase: thiO (FN924_04410).
4. 1-Deoxy-D-xylulose 5-phosphate + Iminoglycine + Thiocarboxy-[sulfur-carrier protein] <=> 2-[(2R,5Z)-2-Carboxy-4-methylthiazol-5(2H)-ylidene]ethyl phosphate. 1-Deoxy-D-xylulose 5-phosphate + Iminoglycine + Thiocarboxy-[sulfur-carrier protein] <=> 2-[(2R,5Z)-2-Carboxy-4-methylthiazol-5(2H)-ylidene]ethyl phosphate + Sulfur-carrier protein + 2 H2O (R10247, EC 2.8.1.10). Catalysed by thiazole synthase: FN924_04420.
5. 2-[(2R,5Z)-2-Carboxy-4-methylthiazol-5(2H)-ylidene]ethyl phosphate <=> 2-(2-Carboxy-4-methylthiazol-5-yl)ethyl phosphate (R09977, EC 5.3.99.10). Catalysed by thiazole tautomerase (transcriptional regulator TenI): tenI (FN924_04405).
6. New starting compound: Aminoimidazole ribotide <=> 4-Amino-2-methyl-5-(phosphooxymethyl)pyrimidine. Aminoimidazole ribotide + S-Adenosyl-L-methionine <=> 4-Amino-2-methyl-5-(phosphooxymethyl)pyrimidine + 5'-Deoxyadenosine + L-Methionine + Formate + CO (R03472, EC 4.1.99.17). Catalysed by phosphomethylpyrimidine synthase: thiC (FN924_13805).
7. 4-Amino-2-methyl-5-(phosphooxymethyl)pyrimidine <=> 4-Amino-5-hydroxymethyl-2-methylpyrimidine diphosphate. ATP + 4-Amino-2-methyl-5-(phosphooxymethyl)pyrimidine <=> ADP + 4-Amino-5-hydroxymethyl-2-methylpyrimidine diphosphate (R04509, EC 2.7.4.7). Catalysed by hydroxymethylpyrimidine/phosphomethylpyrimidine kinase: thiD (FN924_13130).
8. 4-Amino-5-hydroxymethyl-2-methylpyrimidine diphosphate + 2-(2-Carboxy-4-methylthiazol-5-yl)ethyl phosphate <=> Thiamin monophosphate. 4-Amino-5-hydroxymethyl-2-methylpyrimidine diphosphate + 2-(2-Carboxy-4-methylthiazol-5-yl)ethyl phosphate <=> Thiamin monophosphate + Diphosphate + CO2 (R10712, EC 2.5.1.3). Catalysed by thiamine-phosphate pyrophosphorylase: FN924_13140.
9. Thiamin monophosphate <=> Thiamin diphosphate. ATP + Thiamin monophosphate <=> ADP + Thiamin diphosphate (R00617, EC 2.7.4.16). Catalysed by thiamine-monophosphate kinase: thiL (FN924_02505).

Deoxyribonucleotide biosynthesis, ADP/GDP/CDP/UDP => dATP/dGTP/dCTP/dUTP (module M00053, complete in this genome):
1. ADP <=> dADP. dADP + Thioredoxin disulfide + H2O <=> Thioredoxin + ADP (R02017, EC 1.17.4.1). Catalysed by ribonucleoside-diphosphate reductase alpha chain: FN924_02785, FN924_10500; ribonucleoside-diphosphate reductase beta chain: FN924_02790.
2. dADP <=> dATP. ATP + dADP <=> ADP + dATP (R01137, EC 2.7.4.6). Catalysed by nucleoside-diphosphate kinase: FN924_09860.
3. New starting compound: GDP <=> dGDP. dGDP + Thioredoxin disulfide + H2O <=> GDP + Thioredoxin (R02019, EC 1.17.4.1). Catalysed by ribonucleoside-diphosphate reductase alpha chain: FN924_02785, FN924_10500; ribonucleoside-diphosphate reductase beta chain: FN924_02790.
4. dGDP <=> dGTP. ATP + dGDP <=> ADP + dGTP (R01857, EC 2.7.4.6). Catalysed by nucleoside-diphosphate kinase: FN924_09860.
5. New starting compound: CDP <=> dCDP. dCDP + Thioredoxin disulfide + H2O <=> Thioredoxin + CDP (R02024, EC 1.17.4.1). Catalysed by ribonucleoside-diphosphate reductase alpha chain: FN924_02785, FN924_10500; ribonucleoside-diphosphate reductase beta chain: FN924_02790.
6. dCDP <=> dCTP. ATP + dCDP <=> ADP + dCTP (R02326, EC 2.7.4.6). Catalysed by nucleoside-diphosphate kinase: FN924_09860.
7. New starting compound: UDP <=> dUDP. dUDP + Thioredoxin disulfide + H2O <=> Thioredoxin + UDP (R02018, EC 1.17.4.1). Catalysed by ribonucleoside-diphosphate reductase alpha chain: FN924_02785, FN924_10500; ribonucleoside-diphosphate reductase beta chain: FN924_02790.
8. dUDP <=> dUTP. ATP + dUDP <=> ADP + dUTP (R02331, EC 2.7.4.6). Catalysed by nucleoside-diphosphate kinase: FN924_09860.

Siroheme biosynthesis, glutamyl-tRNA => siroheme (module M00846, complete in this genome):
1. L-Glutamyl-tRNA(Glu) <=> (S)-4-Amino-5-oxopentanoate. Reaction R04109 (FN924_11585), as in step 1 of module M00926.
2. (S)-4-Amino-5-oxopentanoate <=> 5-Aminolevulinate. Reaction R02272 (FN924_03960, hemL), as in step 2 of module M00926.
3. 5-Aminolevulinate <=> Porphobilinogen. Reaction R00036 (hemB), as in step 3 of module M00926.
4. Porphobilinogen <=> Hydroxymethylbilane. Reaction R00084 (hemC), as in step 4 of module M00926.
5. Hydroxymethylbilane <=> Uroporphyrinogen III. Reaction R03165 (FN924_11570), as in step 5 of module M00926.
6. Uroporphyrinogen III <=> Precorrin 2. 2 S-Adenosyl-L-methionine + Uroporphyrinogen III <=> 2 S-Adenosyl-L-homocysteine + Precorrin 2 (R03194, EC 2.1.1.107). Catalysed by uroporphyrin-III C-methyltransferase: cobA (FN924_12180).
7. Precorrin 2 <=> Sirohydrochlorin. Precorrin 2 + NAD+ <=> Sirohydrochlorin + NADH + H+ (R03947, EC 1.3.1.76). Catalysed by precorrin-2 dehydrogenase: FN924_04380.
8. Sirohydrochlorin <=> Siroheme. Siroheme + 2 H+ <=> Fe2+ + Sirohydrochlorin (R02864, EC 4.99.1.4). Catalysed by sirohydrochlorin ferrochelatase: FN924_12175.

Shikimate pathway, phosphoenolpyruvate + erythrose-4P => chorismate (module M00022, complete in this genome):
1. Phosphoenolpyruvate + D-Erythrose 4-phosphate <=> 2-Dehydro-3-deoxy-D-arabino-heptonate 7-phosphate. Phosphoenolpyruvate + D-Erythrose 4-phosphate + H2O <=> 2-Dehydro-3-deoxy-D-arabino-heptonate 7-phosphate + Orthophosphate (R01826, EC 2.5.1.54). Catalysed by 3-deoxy-7-phosphoheptulonate synthase / chorismate mutase: aroF (FN924_12275).
2. 2-Dehydro-3-deoxy-D-arabino-heptonate 7-phosphate <=> 3-Dehydroquinate. 2-Dehydro-3-deoxy-D-arabino-heptonate 7-phosphate <=> 3-Dehydroquinate + Orthophosphate (R03083, EC 4.2.3.4). Catalysed by 3-dehydroquinate synthase: FN924_09845.
3. 3-Dehydroquinate <=> 3-Dehydroshikimate. 3-Dehydroquinate <=> 3-Dehydroshikimate + H2O (R03084, EC 4.2.1.10). Catalysed by 3-dehydroquinate dehydratase II: aroQ (FN924_10480).
4. 3-Dehydroshikimate <=> Shikimate. Shikimate + NADP+ <=> 3-Dehydroshikimate + NADPH + H+ (R02413, EC 1.1.1.25). Catalysed by shikimate dehydrogenase: aroE (FN924_11055).
5. Shikimate <=> Shikimate 3-phosphate. ATP + Shikimate <=> ADP + Shikimate 3-phosphate (R02412, EC 2.7.1.71). Catalysed by shikimate kinase: FN924_10540.
6. Shikimate 3-phosphate <=> 5-O-(1-Carboxyvinyl)-3-phosphoshikimate. Phosphoenolpyruvate + Shikimate 3-phosphate <=> Orthophosphate + 5-O-(1-Carboxyvinyl)-3-phosphoshikimate (R03460, EC 2.5.1.19). Catalysed by 3-phosphoshikimate 1-carboxyvinyltransferase: aroA (FN924_09825).
7. 5-O-(1-Carboxyvinyl)-3-phosphoshikimate <=> Chorismate. 5-O-(1-Carboxyvinyl)-3-phosphoshikimate <=> Chorismate + Orthophosphate (R01714, EC 4.2.3.5). Catalysed by chorismate synthase: aroC (FN924_09850).

UDP-MurNAc biosynthesis, Fru-6P => UDP-MurNAc (module M00995, complete in this genome):
1. D-Fructose 6-phosphate <=> D-Glucosamine 6-phosphate. L-Glutamine + D-Fructose 6-phosphate <=> L-Glutamate + D-Glucosamine 6-phosphate (R00768, EC 2.6.1.16). Catalysed by glutamine---fructose-6-phosphate transaminase (isomerizing): glmS (FN924_01085).
2. D-Glucosamine 6-phosphate <=> alpha-D-Glucosamine 1-phosphate. alpha-D-Glucosamine 1-phosphate <=> D-Glucosamine 6-phosphate (R02060, EC 5.4.2.10). Catalysed by phosphoglucosamine mutase: FN924_01080.
3. alpha-D-Glucosamine 1-phosphate <=> N-Acetyl-alpha-D-glucosamine 1-phosphate. Acetyl-CoA + alpha-D-Glucosamine 1-phosphate <=> CoA + N-Acetyl-alpha-D-glucosamine 1-phosphate (R05332, EC 2.3.1.157). Catalysed by bifunctional UDP-N-acetylglucosamine pyrophosphorylase / glucosamine-1-phosphate N-acetyltransferase: glmU (FN924_00345).
4. N-Acetyl-alpha-D-glucosamine 1-phosphate <=> UDP-N-acetyl-alpha-D-glucosamine. UTP + N-Acetyl-alpha-D-glucosamine 1-phosphate <=> Diphosphate + UDP-N-acetyl-alpha-D-glucosamine (R00416, EC 2.7.7.23). Catalysed by bifunctional UDP-N-acetylglucosamine pyrophosphorylase / glucosamine-1-phosphate N-acetyltransferase: glmU.
5. UDP-N-acetyl-alpha-D-glucosamine <=> UDP-N-acetyl-3-(1-carboxyvinyl)-D-glucosamine. Phosphoenolpyruvate + UDP-N-acetyl-alpha-D-glucosamine <=> UDP-N-acetyl-3-(1-carboxyvinyl)-D-glucosamine + Orthophosphate (R00660, EC 2.5.1.7). Catalysed by UDP-N-acetylglucosamine 1-carboxyvinyltransferase: murA (FN924_16590), FN924_16780.
6. UDP-N-acetyl-3-(1-carboxyvinyl)-D-glucosamine <=> UDP-N-acetylmuramate. UDP-N-acetylmuramate + NAD+ <=> UDP-N-acetyl-3-(1-carboxyvinyl)-D-glucosamine + NADH + H+ (R03191, EC 1.3.1.98). Catalysed by UDP-N-acetylmuramate dehydrogenase: murB (FN924_02040). Alternatively: UDP-N-acetylmuramate + NADP+ <=> UDP-N-acetyl-3-(1-carboxyvinyl)-D-glucosamine + NADPH + H+ (R03192, EC 1.3.1.98). Catalysed by UDP-N-acetylmuramate dehydrogenase: murB.

Tryptophan biosynthesis, chorismate => tryptophan (module M00023, complete in this genome):
1. Chorismate <=> Anthranilate. Chorismate + Ammonia <=> Anthranilate + Pyruvate + H2O (R00985, EC 4.1.3.27). Catalysed by anthranilate synthase component I: trpE (FN924_17345); anthranilate synthase component II: FN924_17340. Alternatively: Chorismate + L-Glutamine <=> Anthranilate + Pyruvate + L-Glutamate (R00986, EC 4.1.3.27). Catalysed by anthranilate synthase component I: trpE; anthranilate synthase component II: FN924_17340.
2. Anthranilate <=> N-(5-Phospho-D-ribosyl)anthranilate. N-(5-Phospho-D-ribosyl)anthranilate + Diphosphate <=> Anthranilate + 5-Phospho-alpha-D-ribose 1-diphosphate (R01073, EC 2.4.2.18). Catalysed by anthranilate phosphoribosyltransferase: trpD (FN924_17335).
3. N-(5-Phospho-D-ribosyl)anthranilate <=> 1-(2-Carboxyphenylamino)-1-deoxy-D-ribulose 5-phosphate (R03509, EC 5.3.1.24). Catalysed by phosphoribosylanthranilate isomerase: FN924_17325.
4. 1-(2-Carboxyphenylamino)-1-deoxy-D-ribulose 5-phosphate <=> Indoleglycerol phosphate. 1-(2-Carboxyphenylamino)-1-deoxy-D-ribulose 5-phosphate <=> Indoleglycerol phosphate + CO2 + H2O (R03508, EC 4.1.1.48). Catalysed by indole-3-glycerol phosphate synthase: trpC (FN924_17330).
5. Indoleglycerol phosphate <=> L-Tryptophan. L-Serine + Indoleglycerol phosphate <=> L-Tryptophan + D-Glyceraldehyde 3-phosphate + H2O (R02722, EC 4.2.1.20). Catalysed by tryptophan synthase alpha chain: FN924_17315; tryptophan synthase beta chain: trpB (FN924_17320).

Threonine biosynthesis, aspartate => homoserine => threonine (module M00018, complete in this genome):
1. L-Aspartate <=> 4-Phospho-L-aspartate. Reaction R00480 (dapG, FN924_10345), as in step 1 of module M00525.
2. 4-Phospho-L-aspartate <=> L-Aspartate 4-semialdehyde. Reaction R02291 (asd), as in step 2 of module M00525.
3. L-Aspartate 4-semialdehyde <=> L-Homoserine. L-Homoserine + NAD+ <=> L-Aspartate 4-semialdehyde + NADH + H+ (R01773, EC 1.1.1.3). Catalysed by homoserine dehydrogenase: FN924_12745, FN924_14080, FN924_17755. Alternatively: L-Homoserine + NADP+ <=> L-Aspartate 4-semialdehyde + NADPH + H+ (R01775, EC 1.1.1.3). Catalysed by homoserine dehydrogenase: FN924_12745, FN924_14080, FN924_17755.
4. L-Homoserine <=> O-Phospho-L-homoserine. ATP + L-Homoserine <=> ADP + O-Phospho-L-homoserine (R01771, EC 2.7.1.39). Catalysed by homoserine kinase: FN924_12735.
5. O-Phospho-L-homoserine <=> L-Threonine. O-Phospho-L-homoserine + H2O <=> L-Threonine + Orthophosphate (R01466, EC 4.2.3.1). Catalysed by threonine synthase: FN924_12740.

Cysteine biosynthesis, methionine => cysteine (module M00609, complete in this genome):
1. L-Methionine <=> S-Adenosyl-L-methionine. Orthophosphate + Diphosphate + S-Adenosyl-L-methionine <=> ATP + L-Methionine + H2O (R00177, EC 2.5.1.6). Catalysed by S-adenosylmethionine synthetase: FN924_12475.
2. S-Adenosyl-L-methionine <=> S-Adenosyl-L-homocysteine (R10404, EC 2.1.1.-). Catalysed by putative AdoMet-dependent methyltransferase: FN924_05315.
3. S-Adenosyl-L-homocysteine <=> S-Ribosyl-L-homocysteine. S-Adenosyl-L-homocysteine + H2O <=> S-Ribosyl-L-homocysteine + Adenine (R00194, EC 3.2.2.9). Catalysed by adenosylhomocysteine nucleosidase: mtnN (FN924_11120).
4. S-Ribosyl-L-homocysteine <=> L-Homocysteine. S-Ribosyl-L-homocysteine <=> (S)-4,5-Dihydroxypentane-2,3-dione + L-Homocysteine (R01291, EC 4.4.1.21). Catalysed by S-ribosylhomocysteine lyase: FN924_05320.
5. L-Homocysteine <=> L-Cystathionine. O-Acetyl-L-serine + L-Homocysteine <=> L-Cystathionine + Acetate (R10305, EC 2.5.1.134). Catalysed by cystathionine beta-synthase (O-acetyl-L-serine): cysK (FN924_05325).
6. L-Cystathionine <=> L-Cysteine. L-Cystathionine + H2O <=> L-Cysteine + Ammonia + 2-Oxobutanoate (R01001, EC 4.4.1.1). Catalysed by cystathionine gamma-lyase / homocysteine desulfhydrase: FN924_05330.

Ornithine biosynthesis, glutamate => ornithine (module M00028, complete in this genome):
1. L-Glutamate <=> N-Acetyl-L-glutamate. Acetyl-CoA + L-Glutamate <=> CoA + N-Acetyl-L-glutamate (R00259, EC 2.3.1.1). Catalysed by glutamate N-acetyltransferase / amino-acid N-acetyltransferase: argJ (FN924_17540).
2. N-Acetyl-L-glutamate <=> N-Acetyl-L-glutamate 5-phosphate. ATP + N-Acetyl-L-glutamate <=> ADP + N-Acetyl-L-glutamate 5-phosphate (R02649, EC 2.7.2.8). Catalysed by acetylglutamate kinase: argB (FN924_17535).
3. N-Acetyl-L-glutamate 5-phosphate <=> N-Acetyl-L-glutamate 5-semialdehyde. N-Acetyl-L-glutamate 5-semialdehyde + Orthophosphate + NADP+ <=> N-Acetyl-L-glutamate 5-phosphate + NADPH + H+ (R03443, EC 1.2.1.38). Catalysed by N-acetyl-gamma-glutamyl-phosphate reductase: FN924_17545.
4. N-Acetyl-L-glutamate 5-semialdehyde <=> N-Acetylornithine. N-Acetylornithine + 2-Oxoglutarate <=> N-Acetyl-L-glutamate 5-semialdehyde + L-Glutamate (R02283, EC 2.6.1.11). Catalysed by acetylornithine/N-succinyldiaminopimelate aminotransferase: FN924_17530.
5. N-Acetylornithine <=> L-Ornithine. N-Acetylornithine + L-Glutamate <=> L-Ornithine + N-Acetyl-L-glutamate (R02282, EC 2.3.1.35). Catalysed by glutamate N-acetyltransferase / amino-acid N-acetyltransferase: argJ.

Guanine ribonucleotide biosynthesis, IMP => GDP,GTP (module M00050, complete in this genome):
1. IMP <=> Xanthosine 5'-phosphate. IMP + NAD+ + H2O <=> Xanthosine 5'-phosphate + NADH + H+ (R01130, EC 1.1.1.205). Catalysed by IMP dehydrogenase: guaB (FN924_00050).
2. Xanthosine 5'-phosphate <=> GMP. ATP + Xanthosine 5'-phosphate + Ammonia <=> AMP + Diphosphate + GMP (R01230, EC 6.3.5.2). Catalysed by GMP synthase (glutamine-hydrolysing): guaA (FN924_02855). Alternatively: ATP + Xanthosine 5'-phosphate + L-Glutamine + H2O <=> AMP + Diphosphate + GMP + L-Glutamate (R01231, EC 6.3.5.2). Catalysed by GMP synthase (glutamine-hydrolysing): guaA.
3. GMP <=> GDP. ATP + GMP <=> ADP + GDP (R00332, EC 2.7.4.8). Catalysed by guanylate kinase: FN924_08065.
4. GDP <=> GTP. ATP + GDP <=> ADP + GTP (R00330, EC 2.7.4.6). Catalysed by nucleoside-diphosphate kinase: FN924_09860.

Pyrimidine ribonucleotide biosynthesis, UMP => UDP/UTP,CDP/CTP (module M00052, complete in this genome):
1. UMP <=> UDP. ATP + UMP <=> ADP + UDP (R00158, EC 2.7.4.22). Catalysed by uridylate kinase: FN924_08485, pyrH (FN924_15320).
2. UDP <=> UTP. ATP + UDP <=> ADP + UTP (R00156, EC 2.7.4.6). Catalysed by nucleoside-diphosphate kinase: FN924_09860.
3. UTP <=> CTP. ATP + UTP + Ammonia <=> ADP + Orthophosphate + CTP (R00571, EC 6.3.4.2). Catalysed by CTP synthase: FN924_16800. Alternatively: ATP + UTP + L-Glutamine + H2O <=> ADP + Orthophosphate + CTP + L-Glutamate (R00573, EC 6.3.4.2). Catalysed by CTP synthase: FN924_16800.
4. CTP <=> CDP. ATP + CDP <=> ADP + CTP (R00570, EC 2.7.4.6). Catalysed by nucleoside-diphosphate kinase: FN924_09860.

Ectoine biosynthesis, aspartate => ectoine (module M00033, complete in this genome):
1. L-Aspartate <=> 4-Phospho-L-aspartate. Reaction R00480 (dapG, FN924_10345), as in step 1 of module M00525.
2. 4-Phospho-L-aspartate <=> L-Aspartate 4-semialdehyde. Reaction R02291 (asd), as in step 2 of module M00525.
3. L-Aspartate 4-semialdehyde <=> L-2,4-Diaminobutanoate. L-Glutamate + L-Aspartate 4-semialdehyde <=> 2-Oxoglutarate + L-2,4-Diaminobutanoate (R06977, EC 2.6.1.76). Catalysed by diaminobutyrate-2-oxoglutarate transaminase: ectB (FN924_01730).
4. L-2,4-Diaminobutanoate <=> N(gamma)-Acetyldiaminobutyrate. L-2,4-Diaminobutanoate + Acetyl-CoA <=> N(gamma)-Acetyldiaminobutyrate + CoA (R06978, EC 2.3.1.178). Catalysed by L-2,4-diaminobutyric acid acetyltransferase: ectA (FN924_01735).
5. N(gamma)-Acetyldiaminobutyrate <=> Ectoine. N(gamma)-Acetyldiaminobutyrate <=> H2O + Ectoine (R06979, EC 4.2.1.108). Catalysed by L-ectoine synthase: FN924_01725.

Citrate cycle, second carbon oxidation, 2-oxoglutarate => oxaloacetate (module M00011, complete in this genome):
1. 2-Oxoglutarate + Enzyme N6-(lipoyl)lysine => [Dihydrolipoyllysine-residue succinyltransferase] S-succinyldihydrolipoyllysine. 2-Oxoglutarate + Thiamin diphosphate <=> 3-Carboxy-1-hydroxypropyl-ThPP + CO2 (R00621, EC 1.2.4.2). Catalysed by 2-oxoglutarate dehydrogenase E1 component: FN924_05080. Then: 3-Carboxy-1-hydroxypropyl-ThPP + Enzyme N6-(lipoyl)lysine <=> [Dihydrolipoyllysine-residue succinyltransferase] S-succinyldihydrolipoyllysine + Thiamin diphosphate (R03316, EC 1.2.4.2). Catalysed by 2-oxoglutarate dehydrogenase E1 component: FN924_05080. Alternatively: 2-Oxoglutarate + Enzyme N6-(lipoyl)lysine <=> [Dihydrolipoyllysine-residue succinyltransferase] S-succinyldihydrolipoyllysine + CO2 (R01700, EC 1.2.4.2). Catalysed by 2-oxoglutarate dehydrogenase E1 component: FN924_05080.
2. [Dihydrolipoyllysine-residue succinyltransferase] S-succinyldihydrolipoyllysine => Succinyl-CoA + Enzyme N6-(dihydrolipoyl)lysine. Succinyl-CoA + Enzyme N6-(dihydrolipoyl)lysine <=> CoA + [Dihydrolipoyllysine-residue succinyltransferase] S-succinyldihydrolipoyllysine (R02570, EC 2.3.1.61). Catalysed by 2-oxoglutarate dehydrogenase E2 component (dihydrolipoamide succinyltransferase): odhB (FN924_05085).
3. Enzyme N6-(dihydrolipoyl)lysine <=> Enzyme N6-(lipoyl)lysine. Enzyme N6-(dihydrolipoyl)lysine + NAD+ <=> Enzyme N6-(lipoyl)lysine + NADH + H+ (R07618, EC 1.8.1.4). Catalysed by dihydrolipoyl dehydrogenase: lpdA (FN924_07600), lpdA (FN924_10315).
4. Succinyl-CoA <=> Succinate. ATP + Succinate + CoA <=> ADP + Orthophosphate + Succinyl-CoA (R00405, EC 6.2.1.5). Catalysed by succinyl-CoA synthetase alpha subunit: sucD (FN924_08270); succinyl-CoA synthetase beta subunit: sucC (FN924_08265).
5. Succinate <=> Fumarate. Quinone + Succinate <=> Hydroquinone + Fumarate (R02164, EC 1.3.5.1). Catalysed by succinate dehydrogenase flavoprotein subunit: sdhA (FN924_11760); succinate dehydrogenase iron-sulfur subunit: sdhB (FN924_11755); succinate dehydrogenase cytochrome b subunit: FN924_11765.
6. Fumarate <=> (S)-Malate. (S)-Malate <=> Fumarate + H2O (R01082, EC 4.2.1.2). Catalysed by fumarate hydratase, class II: fumC (FN924_05635).
7. (S)-Malate <=> Oxaloacetate. (S)-Malate + NAD+ <=> Oxaloacetate + NADH + H+ (R00342, EC 1.1.1.37). Catalysed by malate dehydrogenase: mdh (FN924_11950).

Pantothenate biosynthesis, valine/L-aspartate => pantothenate (module M00119, complete in this genome):
1. L-Valine <=> 3-Methyl-2-oxobutanoic acid. Reaction R01214 (ilvE, FN924_09140), as in step 5 of module M00019.
2. 3-Methyl-2-oxobutanoic acid <=> 2-Dehydropantoate. 5,10-Methylenetetrahydrofolate + 3-Methyl-2-oxobutanoic acid + H2O <=> Tetrahydrofolate + 2-Dehydropantoate (R01226, EC 2.1.2.11). Catalysed by 3-methyl-2-oxobutanoate hydroxymethyltransferase: panB (FN924_09735).
3. 2-Dehydropantoate <=> (R)-Pantoate. (R)-Pantoate + NADP+ <=> 2-Dehydropantoate + NADPH + H+ (R02472, EC 1.1.1.169). Catalysed by 2-dehydropantoate 2-reductase: FN924_07820, FN924_14250.
4. New starting compound: L-Aspartate <=> beta-Alanine. L-Aspartate <=> beta-Alanine + CO2 (R00489, EC 4.1.1.11). Catalysed by aspartate 1-decarboxylase: panD (FN924_09725).
5. (R)-Pantoate + beta-Alanine <=> Pantothenate. ATP + (R)-Pantoate + beta-Alanine <=> AMP + Diphosphate + Pantothenate (R02473, EC 6.3.2.1). Catalysed by pantoate--beta-alanine ligase: FN924_09730.

Pentose phosphate pathway, non-oxidative phase, fructose-6P => ribose-5P (module M00007, complete in this genome):
1. D-Fructose 6-phosphate + D-Glyceraldehyde 3-phosphate <=> D-Erythrose 4-phosphate + D-Xylulose 5-phosphate (R01067, EC 2.2.1.1). Catalysed by transketolase: tkt (FN924_08915).
2. D-Erythrose 4-phosphate + D-Fructose 6-phosphate <=> Sedoheptulose 7-phosphate + D-Glyceraldehyde 3-phosphate. Sedoheptulose 7-phosphate + D-Glyceraldehyde 3-phosphate <=> D-Erythrose 4-phosphate + D-Fructose 6-phosphate (R08575, EC 2.2.1.2). Catalysed by transaldolase: fsa (FN924_16785).
3. Sedoheptulose 7-phosphate + D-Glyceraldehyde 3-phosphate <=> D-Ribose 5-phosphate + D-Xylulose 5-phosphate (R01641, EC 2.2.1.1). Catalysed by transketolase: tkt.
4. D-Xylulose 5-phosphate <=> D-Ribulose 5-phosphate. D-Ribulose 5-phosphate <=> D-Xylulose 5-phosphate (R01529, EC 5.1.3.1). Catalysed by ribulose-phosphate 3-epimerase: FN924_08110.
5. D-Ribulose 5-phosphate <=> D-Ribose 5-phosphate. D-Ribose 5-phosphate <=> D-Ribulose 5-phosphate (R01056, EC 5.3.1.6). Catalysed by ribose 5-phosphate isomerase B: rpiB (FN924_16715).

Coenzyme A biosynthesis, pantothenate => CoA (module M00120, complete in this genome):
1. Pantothenate <=> D-4'-Phosphopantothenate. ATP + Pantothenate <=> ADP + D-4'-Phosphopantothenate (R03018, EC 2.7.1.33). Catalysed by type II pantothenate kinase: coaW (FN924_06535).
2. D-4'-Phosphopantothenate <=> (R)-4'-Phosphopantothenoyl-L-cysteine. CTP + D-4'-Phosphopantothenate + L-Cysteine <=> CMP + Diphosphate + (R)-4'-Phosphopantothenoyl-L-cysteine (R04231, EC 6.3.2.5). Catalysed by phosphopantothenoylcysteine decarboxylase / phosphopantothenate---cysteine ligase: coaBC (FN924_08075).
3. (R)-4'-Phosphopantothenoyl-L-cysteine <=> Pantetheine 4'-phosphate. (R)-4'-Phosphopantothenoyl-L-cysteine <=> Pantetheine 4'-phosphate + CO2 (R03269, EC 4.1.1.36). Catalysed by phosphopantothenoylcysteine decarboxylase / phosphopantothenate---cysteine ligase: coaBC.
4. Pantetheine 4'-phosphate <=> Dephospho-CoA. ATP + Pantetheine 4'-phosphate <=> Diphosphate + Dephospho-CoA (R03035, EC 2.7.7.3). Catalysed by pantetheine-phosphate adenylyltransferase: coaD (FN924_07775).
5. Dephospho-CoA <=> CoA. ATP + Dephospho-CoA <=> ADP + CoA (R00130, EC 2.7.1.24). Catalysed by dephospho-CoA kinase: FN924_11920.

Polyamine biosynthesis, arginine => agmatine => putrescine => spermidine (module M00133, complete in this genome):
1. L-Arginine <=> Agmatine. L-Arginine <=> Agmatine + CO2 (R00566, EC 4.1.1.19). Catalysed by arginine decarboxylase: FN924_00230, FN924_07610.
2. Agmatine <=> Putrescine. Agmatine + H2O <=> Putrescine + Urea (R01157, EC 3.5.3.11). Catalysed by agmatinase: speB (FN924_16835).
3. New starting compound: S-Adenosyl-L-methionine <=> S-Adenosylmethioninamine. S-Adenosyl-L-methionine + H+ <=> S-Adenosylmethioninamine + CO2 (R00178, EC 4.1.1.50). Catalysed by S-adenosylmethionine decarboxylase: FN924_11915.
4. S-Adenosylmethioninamine + Putrescine <=> Spermidine. S-Adenosylmethioninamine + Putrescine <=> 5'-Methylthioadenosine + Spermidine (R01920, EC 2.5.1.16). Catalysed by spermidine synthase: FN924_12050, speE (FN924_16840).

Assimilatory sulfate reduction, sulfate => H2S (module M00176, complete in this genome):
1. Sulfate <=> Adenylyl sulfate. ATP + Sulfate <=> Diphosphate + Adenylyl sulfate (R00529, EC 2.7.7.4). Catalysed by sulfate adenylyltransferase: sat (FN924_04675), sat (FN924_12195).
2. Adenylyl sulfate <=> 3'-Phosphoadenylyl sulfate. ATP + Adenylyl sulfate <=> ADP + 3'-Phosphoadenylyl sulfate (R00509, EC 2.7.1.25). Catalysed by adenylylsulfate kinase: cysC (FN924_04680), cysC (FN924_12190).
3. 3'-Phosphoadenylyl sulfate <=> Sulfite. Thioredoxin + 3'-Phosphoadenylyl sulfate <=> Thioredoxin disulfide + Sulfite + Adenosine 3',5'-bisphosphate (R02021, EC 1.8.4.8). Catalysed by phosphoadenosine phosphosulfate reductase: FN924_04665, FN924_12210.
4. Sulfite <=> Hydrogen sulfide. Hydrogen sulfide + 3 NADP+ + 3 H2O <=> Sulfite + 3 NADPH + 3 H+ (R00858, EC 1.8.1.2). Catalysed by sulfite reductase (NADPH) flavoprotein alpha-component: FN924_12205; sulfite reductase (NADPH) hemoprotein beta-component: cysI (FN924_12200).

Glycine cleavage system (module M00621, complete in this genome):
1. Glycine + Lipoylprotein <=> [Protein]-S8-aminomethyldihydrolipoyllysine + CO2 (R03425, EC 1.4.4.2). Catalysed by glycine cleavage system P protein (glycine dehydrogenase) subunit 1: FN924_10515; glycine cleavage system P protein (glycine dehydrogenase) subunit 2: FN924_10510.
2. [Protein]-S8-aminomethyldihydrolipoyllysine + Tetrahydrofolate <=> Dihydrolipoylprotein + 5,10-Methylenetetrahydrofolate + Ammonia (R04125, EC 2.1.2.10). Catalysed by glycine cleavage system T protein (aminomethyltransferase): gcvT (FN924_10520).
3. Dihydrolipoylprotein <=> Lipoylprotein. Dihydrolipoylprotein + NAD+ <=> Lipoylprotein + NADH + H+ (R03815, EC 1.8.1.4). Catalysed by dihydrolipoyl dehydrogenase: lpdA.
4. From the substrate of step 2: Glycine + Tetrahydrofolate <=> Ammonia + 5,10-Methylenetetrahydrofolate. Glycine + Tetrahydrofolate + NAD+ <=> 5,10-Methylenetetrahydrofolate + Ammonia + CO2 + NADH + H+ (R01221, EC 1.4.1.27). Catalysed by glycine cleavage system P protein (glycine dehydrogenase) subunit 1: FN924_10515; glycine cleavage system P protein (glycine dehydrogenase) subunit 2: FN924_10510; dihydrolipoyl dehydrogenase: lpdA; glycine cleavage system T protein (aminomethyltransferase): gcvT; glycine cleavage system H protein: gcvH (FN924_12915).

Galactose degradation, Leloir pathway, galactose => alpha-D-glucose-1P (module M00632, complete in this genome):
1. D-Galactose <=> alpha-D-Galactose (R10619, EC 5.1.3.3). Catalysed by aldose 1-epimerase: FN924_17420.
2. alpha-D-Galactose <=> alpha-D-Galactose 1-phosphate. ATP + alpha-D-Galactose <=> ADP + alpha-D-Galactose 1-phosphate (R01092, EC 2.7.1.6). Catalysed by galactokinase: FN924_17405.
3. alpha-D-Galactose 1-phosphate + UDP-glucose <=> UDP-alpha-D-galactose + D-Glucose 1-phosphate. UDP-glucose + alpha-D-Galactose 1-phosphate <=> D-Glucose 1-phosphate + UDP-alpha-D-galactose (R00955, EC 2.7.7.12). Catalysed by UDPglucose--hexose-1-phosphate uridylyltransferase: galT (FN924_17415).
4. UDP-alpha-D-galactose <=> UDP-glucose. UDP-glucose <=> UDP-alpha-D-galactose (R00291, EC 5.1.3.2). Catalysed by UDP-glucose 4-epimerase: FN924_03255, galE (FN924_17410).

Leucine biosynthesis, 2-oxoisovalerate => 2-oxoisocaproate (module M00432, complete in this genome):
1. 3-Methyl-2-oxobutanoic acid + Acetyl-CoA <=> alpha-Isopropylmalate. alpha-Isopropylmalate + CoA <=> Acetyl-CoA + 3-Methyl-2-oxobutanoic acid + H2O (R01213, EC 2.3.3.13). Catalysed by 2-isopropylmalate synthase: FN924_07320.
2. alpha-Isopropylmalate => (2R,3S)-3-Isopropylmalate. alpha-Isopropylmalate <=> 2-Isopropylmaleate + H2O (R03968, EC 4.2.1.33). Catalysed by 3-isopropylmalate/(R)-2-methylmalate dehydratase large subunit: leuC (FN924_07310); 3-isopropylmalate/(R)-2-methylmalate dehydratase small subunit: leuD (FN924_07305). Then: (2R,3S)-3-Isopropylmalate <=> 2-Isopropylmaleate + H2O (R04001, EC 4.2.1.33). Catalysed by 3-isopropylmalate/(R)-2-methylmalate dehydratase large subunit: leuC; 3-isopropylmalate/(R)-2-methylmalate dehydratase small subunit: leuD.
3. (2R,3S)-3-Isopropylmalate <=> 4-Methyl-2-oxopentanoate. (2R,3S)-3-Isopropylmalate + NAD+ <=> (2S)-2-Isopropyl-3-oxosuccinate + NADH + H+ (R04426, EC 1.1.1.85). Catalysed by 3-isopropylmalate dehydrogenase: leuB (FN924_07315). Then: 4-Methyl-2-oxopentanoate + CO2 <=> (2S)-2-Isopropyl-3-oxosuccinate (R01652). Non-enzymatic.
